AGORA2 Bifidobacterium longum subsp longum KACC 91563: Tyrosine metabolism
Organism: Bifidobacterium longum subsp longum KACC 91563
8 reactions and 20 genes.

reaction | equation | compartment | EC | gene rule | PMID
34DHOXPEGOX: 3, 4-Dihydroxyphenylethyleneglycol:NAD+ Oxidoreductase | 3,4-Dihydroxymandelaldehyde + H+ + NADH <=> 3,4-Dihydroxyphenylethyleneglycol + NAD+ | cytosol | 1.1.1.1 | WP_007053640.1 or BLNIAS_RS00900 or WP_012472149.1 or WP_007052607.1 | -
HHDDI: 2-hydroxyhepta-2,4-diene-1,7-dioate isomerase | 2-Hydroxyhepta-2-4-dienedioate <=> 2-Oxohept-3-ene-1,7-dioate | cytosol | 4.1.1.68 | WP_007053103.1 | -
L_AROND: Arogenate dehydrogenase (NAD+) | L-Arogenate + NAD+ <=> CO2 + NADH + L-tyrosine | cytosol | 1.3.1.43 | 1035817.4.713_22.peg | -
L_ARONR: Arogenate dehydrogenase (NADP+) | L-Arogenate + NADP+ <=> CO2 + NADPH + L-tyrosine | cytosol | 1.3.1.78 | BLNIAS_RS03590 | -
TYRTA: Tyrosine Transaminase | 2-Oxoglutarate + L-tyrosine <=> 3-(4-hydroxyphenyl)pyruvate + L-glutamate | cytosol | 2.6.1.1, 2.6.1.5, 2.6.1.57, 2.6.1.9 | 1035817.4.1004_16_21.peg or 1035817.4.1004_16_21.peg or 1035817.4.113_21.peg or 1035817.4.1860_21.peg or 1035817.4.1866_21.peg or 1035817.4.379_21.peg or 1035817.4.630_20.peg | -
MPTI: 3-Maleylpyruvate cis-trans-isomerase | Maleylpyruvate <=> 3-Fumarylpyruvate | cytosol | - | WP_007051894.1 or WP_007051475.1 | -
PPND2: PrephenateNADP+ oxidoreductase(decarboxylating) | NADP+ + Prephenate => 3-(4-hydroxyphenyl)pyruvate + CO2 + NADPH | cytosol | 1.3.1.13 | WP_011068024.1 | -
PTPT: ATP:[protein]-L-tyrosine O-phosphotransferase (receptor-type) | ATP + H+ + Protein tyrosine <=> Protein Tyrosine Phosphate + ADP | cytosol | - | WP_007056207.1 or WP_014485348.1 or WP_014486017.1 or WP_014485727.1 | -

Genes: WP_007053640.1, BLNIAS_RS00900, WP_012472149.1, WP_007052607.1, WP_007053103.1, 1035817.4.713_22.peg, BLNIAS_RS03590, WP_007051894.1, WP_007051475.1, WP_011068024.1, WP_007056207.1, WP_014485348.1, WP_014486017.1, WP_014485727.1, 1035817.4.1004_16_21.peg, 1035817.4.113_21.peg, 1035817.4.1860_21.peg, 1035817.4.1866_21.peg, 1035817.4.379_21.peg, 1035817.4.630_20.peg